AGORA2 Streptococcus gallolyticus UCN34: Butanoate metabolism
Organism: Streptococcus gallolyticus UCN34
4 reactions and 8 genes.

reaction | equation | compartment | EC | gene rule | PMID
ACLDC: acetolactate decarboxylase | (S)-2-Acetolactate + H+ => (R)-Acetoin + CO2 | cytosol | 4.1.1.5 | GALLO_RS04490 or budA | -
ACTNDH: acetoin dehydrogenase complex | (R)-Acetoin + CoA + NAD+ <=> Acetaldehyde + Acetyl-CoA + H+ + NADH | cytosol | 2.3.1.190 | GALLO_RS04630 and GALLO_RS04635 and GALLO_RS04620 and GALLO_RS04625 | -
BTDD_RR: R R butanediol dehydrogenase | R R 2 3 Butanediol + NAD+ <=> (R)-Acetoin + H+ + NADH | cytosol | 1.1.1.4 | GALLO_RS02680 | -
SSALxr: succinate-semialdehyde dehydrogenase (NAD), reversible | H2O + NAD+ + Succinic semialdehyde <=> 2 H+ + NADH + Succinate | cytosol | 1.2.1.16, 1.2.1.24 | GALLO_RS04910 | -